1262878.0 (lanl/friendlyNets): Thiamine metabolism
Organism: Eubacterium sp. CAG:115
8 reactions and 7 genes.
The model file names no subsystems; reactions are grouped by the subsystem or pathway that their identifiers have in BiGG, VMH, KEGG or MetaCyc, so a group may be only a fragment of its pathway.

- Toxopyrimidine + ATP => 4-Amino-5-phosphomethyl-2-methylpyrimidine + ADP + H+ in the cytosol. ATP:4-amino-5-hydroxymethyl-2-methylpyrimidine 5-phosphotransferase (EC 2.7.1.49), encoded by CCY73867.1.
- ATP + H+ + 4-Amino-5-phosphomethyl-2-methylpyrimidine => ADP + 4-Amino-2-methyl-5-diphosphomethylpyrimidine in the cytosol. ATP:4-amino-2-methyl-5-phosphomethylpyrimidine phosphotransferase (EC 2.7.4.7), encoded by CCY73867.1.
- 4-Methyl-5--2-phosphoethyl-thiazole + 4-Amino-2-methyl-5-diphosphomethylpyrimidine => Thiamine phosphate + PPi in the cytosol. 2-methyl-4-amino-5-hydroxymethylpyrimidine-diphosphate:4-methyl-5-(2-phosphoethyl)-thiazole 2-methyl-4-aminopyridine-5-methenyltransferase (EC 2.5.1.3), encoded by CCY73871.1.
- 2-(2-Carboxy-4-methylthiazol-5-yl)ethyl phosphate + 2 H+ + 4-Amino-2-methyl-5-diphosphomethylpyrimidine => CO2 + PPi + Thiamine phosphate in the cytosol. thiamine-phosphate diphosphorylase (EC 2.5.1.3), encoded by CCY73871.1.
- S-Adenosyl-L-methionine + AIR <=> CO + 5'-Deoxyadenosine + Formate + L-Methionine + H+ + 4-Amino-5-phosphomethyl-2-methylpyrimidine in the cytosol. thiC (gene name) (EC 4.1.99.17), encoded by CCY73868.1.
- Thiamin + ATP => TPP + AMP + H+ in the cytosol. ATP:thiamine diphosphotransferase (EC 2.7.6.2), encoded by CCY72903.1.
- Pyruvate + H+ + Glyceraldehyde3-phosphate => CO2 + 1-deoxy-D-xylulose5-phosphate in the cytosol. 1-Deoxy-D-xylulose-5-phosphate pyruvate-lyase (carboxylating) (EC 2.2.1.7), encoded by CCY73533.1 or CCY72919.1.
- 4-Methyl-5--2-hydroxyethyl-thiazole + ATP => ADP + H+ + 4-Methyl-5--2-phosphoethyl-thiazole in the cytosol. ATP:4-methyl-5-(2-hydroxyethyl)-thiazole 2-phosphotransferase (EC 2.7.1.50), encoded by CCY73870.1.

Genes: CCY73871.1, CCY73867.1, CCY72903.1, CCY73533.1, CCY72919.1, CCY73870.1, CCY73868.1